Path2Models BMID000000140303: Propanoate metabolism
Organism: Coxiella burnetii (strain RSA 493 / Nine Mile phase I)
17 reactions and 18 genes.
The model assigns no subsystems; reactions are grouped by the KEGG pathway of their KEGG reaction, so a group may be only a fragment of its pathway. Arrows are two-way because the pipeline did not curate directions.

reaction | equation | compartment | EC | gene rule | PMID
MNXR341_i: Acetyl-CoA:acetyl-CoA C-acetyltransferase | CoA + acetoacetyl-CoA(4-) ⇌ 2 acetyl-CoA(4-) | intracellular | 2.3.1.16, 2.3.1.9 | CBU_0574 or CBU_0974 | -
MNXR3607_i: 3-Oxopropanoate:NAD+ oxidoreductase (decarboxylating, CoA-acetylating) | CoA + 3-oxopropanoate + NAD(+) ⇌ NADH(2-) + CO(2) + acetyl-CoA(4-) | intracellular | 1.2.1.-, 1.2.1.18, 1.2.1.27 | mmsA | -
MNXR5704_i: 3-Oxopropanoate:NADP+ oxidoreductase (decarboxylating, CoA-acetylating) | CO(2) + acetyl-CoA(4-) + NADPH ⇌ CoA + 3-oxopropanoate + NADP(+) | intracellular | 1.2.1.-, 1.2.1.18 | mmsA or MetaCyc_GJ7S_918_MONOMER | -
MNXR8994_i: 3-oxopropanoate:NADP+ oxidoreductase (CoA-malonylating) | H(+) + malonyl-CoA(5-) + NADPH ⇌ CoA + 3-oxopropanoate + NADP(+) | intracellular | 1.2.1.-, 1.2.1.18, 1.2.1.75 | mmsA | -
MNXR161_i: 3-hydroxypropanoate:NAD+ oxidoreductase | H(+) + NADH(2-) + 3-oxopropanoate ⇌ NAD(+) + 3-hydroxypropanoate | intracellular | 1.1.1.59 | - | -
MNXR160_i: R03158 | H(+) + CoA + 3-hydroxypropanoate ⇌ 3-hydroxypropanoyl-CoA(4-) + H2O | intracellular | 3.1.2.4 | MetaCyc_GJ7S_1833_MONOMER | -
MNXR4458_i: 3-Hydroxypropionyl-CoA hydro-lyase | H2O + acryloyl-CoA(4-) ⇌ 3-hydroxypropanoyl-CoA(4-) | intracellular | 4.2.1.116, 4.2.1.17 | yfcX | -
MNXR3609_i: (S)-Methylmalonate semialdehyde:NAD+ oxidoreductase (CoA-propanoylating) | CoA + NAD(+) + (S)-methylmalonate semialdehyde ⇌ NADH(2-) + CO(2) + propionyl-CoA(4-) | intracellular | 1.2.1.27 | mmsA | -
MNXR15324_i: 3-Oxopropanoate:NAD+ oxidoreductase (decarboxylating, CoA-acetylating) | H(+) + NADH(2-) + (R)-methylmalonyl-CoA(5-) ⇌ CoA + NAD(+) + (S)-methylmalonate semialdehyde | intracellular | 1.2.1.18 | mmsA | -
MNXR3444_i: propanoyl-CoA:oxaloacetate C-propanoyltransferase (thioester-hydrolysing, 1-carboxyethyl-forming) | H2O + oxaloacetate + propionyl-CoA(4-) ⇌ H(+) + (2R,3S)-2-methylcitrate + CoA | intracellular | 2.3.3.5, 4.1.3.31 | prpC | -
MNXR3440_i: 2-Hydroxybutane-1,2,3-tricarboxylate hydro-lyase | (2R,3S)-2-methylcitrate ⇌ (Z)-but-2-ene-1,2,3-tricarboxylate + H2O | intracellular | 4.2.1.79 | prpD | -
MNXR3548_i: (2S,3R)-3-Hydroxybutane-1,2,3-tricarboxylate hydro-lyase | (2S,3R)-3-hydroxybutane-1,2,3-tricarboxylate ⇌ (Z)-but-2-ene-1,2,3-tricarboxylate + H2O | intracellular | 4.2.1.99 | - | -
MNXR358_i: Acetyl-CoA:carbon-dioxide ligase (ADP-forming) | H(+) + malonyl-CoA(5-) + ADP + phosphate ⇌ acetyl-CoA(4-) + ATP + bicarbonate | intracellular | 6.4.1.2 | accD or accA or accB or accC | -
MNXR3520_i: glycerone-phosphate phosphate-lyase (methylglyoxal-forming) | methylglyoxal + phosphate ⇌ glycerone phosphate | intracellular | 4.2.3.3 | mgsA or MetaCyc_GJ7S_848_MONOMER | -
MNXR4958_i: Succinate:CoA ligase (ADP-forming) | ADP + phosphate + succinyl-CoA(5-) ⇌ CoA + succinate(2-) + ATP | intracellular | 6.2.1.4, 6.2.1.5 | sucD or sucC | -
MNXR3442_i: (2S,3R)-3-hydroxybutane-1,2,3-tricarboxylate pyruvate-lyase (succinate-forming) | pyruvate + succinate(2-) ⇌ (2S,3R)-3-hydroxybutane-1,2,3-tricarboxylate | intracellular | 4.1.3.30 | prpB or MetaCyc_GJ7S_770_MONOMER | -
MNXR55927_i: Succinate:CoA ligase (GDP-forming) | H(+) + CoA + succinate(2-) + GTP ⇌ GDP(2-) + phosphate + succinyl-CoA(5-) | intracellular | 6.2.1.4 | sucD or sucC | -

Genes: sucD, sucC, CBU_0574, CBU_0974, mmsA, yfcX, MetaCyc_GJ7S_918_MONOMER, mgsA, MetaCyc_GJ7S_848_MONOMER, accD, accA, accB, accC, prpD, prpB, MetaCyc_GJ7S_770_MONOMER, prpC, MetaCyc_GJ7S_1833_MONOMER